# Sulfur cycle - Kyrpidia tusciae
KEGG pathway bts01320
Organism: Kyrpidia tusciae (Prokaryotes > Bacteria > Bacilli > Kyrpidia)
Genes are placed on KEGG's reference pathway by orthology. The organism may not use every step.
Class: Pathway map

[Assimilatory sulfate reduction, sulfate => H2S (module M00176, partly present)]
1) Sulfate => Adenylyl sulfate. ATP + Sulfate <=> Diphosphate + Adenylyl sulfate (R00529, EC 2.7.7.4). Catalysed by sulfate adenylyltransferase: Btus_0195.
2) Adenylyl sulfate => 3'-Phosphoadenylyl sulfate. Reaction R00509. No gene is listed for this step.
3) 3'-Phosphoadenylyl sulfate => Sulfite. Thioredoxin + 3'-Phosphoadenylyl sulfate <=> Thioredoxin disulfide + Sulfite + Adenosine 3',5'-bisphosphate (R02021, EC 1.8.4.8). Catalysed by phosphoadenosine phosphosulfate reductase: Btus_0193.
4) Sulfite => Hydrogen sulfide. Hydrogen sulfide + 6 Oxidized ferredoxin + 3 H2O <=> Sulfite + 6 Reduced ferredoxin + 6 H+ (R00859, EC 1.8.7.1). Catalysed by sulfite reductase (ferredoxin): Btus_1135.

[Further reactions]
  Thiosulfate => Tetrathionate. 2 Thiosulfate + 2 Ferricytochrome c <=> Tetrathionate + 2 Ferrocytochrome c (R00029, EC 1.8.2.2). Catalysed by thiosulfate dehydrogenase: Btus_0271, Btus_0272.
  Thiosulfate => Sulfate. Thiosulfate + 5 H2O + 8 Ferricytochrome c <=> 2 Sulfate + 8 Ferrocytochrome c + 10 H+ (R10151). Catalysed by S-sulfosulfanyl-L-cysteine sulfohydrolase: Btus_2475.
  Hydrogen sulfide => L-Cysteine. O-Acetyl-L-serine + Hydrogen sulfide <=> L-Cysteine + Acetate (R00897, EC 2.5.1.47). Catalysed by cysteine synthase: Btus_1300.

[Modules complete in this genome]
  Cysteine biosynthesis, serine => cysteine (M00021)
